Transport [c, erm] in Saccharomyces cerevisiae S288C
Subsystem of The Consensus Genome-Scale Metabolic Model of Yeast (hongzhonglu/digital_cell_course), a genome-scale metabolic model of Saccharomyces cerevisiae S288C. It holds 72 reactions and 3 genes.

1. laurate transport, cytoplasm-ER membrane (r_3508)
   laurate [cytoplasm] <=> laurate [endoplasmic reticulum membrane]

2. myristate transport, cytoplasm-ER membrane (r_3509)
   myristate [cytoplasm] <=> myristate [endoplasmic reticulum membrane]

3. palmitate transport, cytoplasm-ER membrane (r_3510)
   palmitate [cytoplasm] <=> palmitate [endoplasmic reticulum membrane]

4. palmitoleate transport, cytoplasm-ER membrane (r_3511)
   palmitoleate [cytoplasm] <=> palmitoleate [endoplasmic reticulum membrane]

5. stearate transport, cytoplasm-ER membrane (r_3512)
   stearate [cytoplasm] <=> stearate [endoplasmic reticulum membrane]

6. oleate transport, cytoplasm-ER membrane (r_3513)
   oleate [cytoplasm] <=> oleate [endoplasmic reticulum membrane]

7. malonyl-CoA transport, cytoplasm-ER membrane (r_3514)
   malonyl-CoA [cytoplasm] <=> malonyl-CoA [endoplasmic reticulum membrane]

8. lauroyl-CoA transport, cytoplasm-ER membrane (r_3515)
   lauroyl-CoA [cytoplasm] <=> lauroyl-CoA [endoplasmic reticulum membrane]

9. myristoyl-CoA transport, cytoplasm-ER membrane (r_3516)
   myristoyl-CoA [cytoplasm] <=> myristoyl-CoA [endoplasmic reticulum membrane]

10. palmitoyl-CoA transport, cytoplasm-ER membrane (r_3517)
   palmitoyl-CoA [cytoplasm] <=> palmitoyl-CoA [endoplasmic reticulum membrane]

11. palmitoleoyl-CoA transport, cytoplasm-ER membrane (r_3518)
   palmitoleoyl-CoA(4-) [cytoplasm] <=> palmitoleoyl-CoA(4-) [endoplasmic reticulum membrane]

12. stearoyl-CoA transport, cytoplasm-ER membrane (r_3519)
   stearoyl-CoA [cytoplasm] <=> stearoyl-CoA [endoplasmic reticulum membrane]

13. oleoyl-CoA transport, cytoplasm-ER membrane (r_3520)
   oleoyl-CoA [cytoplasm] <=> oleoyl-CoA [endoplasmic reticulum membrane]

14. icosanoyl-CoA transport, cytoplasm-ER membrane (r_3521)
   icosanoyl-CoA [cytoplasm] <=> icosanoyl-CoA [endoplasmic reticulum membrane]

15. docosanoyl-CoA transport, cytoplasm-ER membrane (r_3522)
   docosanoyl-CoA [cytoplasm] <=> docosanoyl-CoA [endoplasmic reticulum membrane]

16. tetracosanoyl-CoA transport, cytoplasm-ER membrane (r_3523)
   tetracosanoyl-CoA [cytoplasm] <=> tetracosanoyl-CoA [endoplasmic reticulum membrane]

17. hexacosanoyl-CoA transport, cytoplasm-ER membrane (r_3524)
   hexacosanoyl-CoA [cytoplasm] <=> hexacosanoyl-CoA [endoplasmic reticulum membrane]

18. H+ transport, cytoplasm-ER membrane (r_3525)
   H+ [cytoplasm] <=> H+ [endoplasmic reticulum membrane]

19. H2O transport, cytoplasm-ER membrane (r_3526)
   H2O [cytoplasm] <=> H2O [endoplasmic reticulum membrane]
   Genes: AQY2 or AQY1

20. CO2 transport, cytoplasm-ER membrane (r_3527)
   CO2 [cytoplasm] <=> CO2 [endoplasmic reticulum membrane]

21. coenzyme A transport, cytoplasm-ER membrane (r_3528)
   CoA [cytoplasm] <=> CoA [endoplasmic reticulum membrane]

22. NADPH transport, cytoplasm-ER membrane (r_3529)
   NADPH [cytoplasm] <=> NADPH [endoplasmic reticulum membrane]

23. NADP(+) transport, cytoplasm-ER membrane (r_3530)
   NADP(+) [cytoplasm] <=> NADP(+) [endoplasmic reticulum membrane]

24. O2 transport, cytoplasm-ER membrane (r_3531)
   oxygen [cytoplasm] <=> oxygen [endoplasmic reticulum membrane]

25. NADH transport, cytoplasm-ER membrane (r_3532)
   NADH [cytoplasm] <=> NADH [endoplasmic reticulum membrane]

26. NAD transport, cytoplasm-ER membrane (r_3533)
   NAD [cytoplasm] <=> NAD [endoplasmic reticulum membrane]

27. glycerol 3-phosphate transport, cytoplasm-ER membrane (r_3534)
   glycerol 3-phosphate [cytoplasm] <=> glycerol 3-phosphate [endoplasmic reticulum membrane]

28. dihydroxyacetone phosphate transport, cytoplasm-ER membrane (r_3535)
   dihydroxyacetone phosphate [cytoplasm] <=> dihydroxyacetone phosphate [endoplasmic reticulum membrane]

29. diphosphate transport, cytoplasm-ER membrane (r_3536)
   diphosphate [cytoplasm] <=> diphosphate [endoplasmic reticulum membrane]

30. phosphate transport, cytoplasm-ER membrane (r_3537)
   phosphate [cytoplasm] <=> phosphate [endoplasmic reticulum membrane]

31. CTP transport, cytoplasm-ER membrane (r_3538)
   CTP [cytoplasm] <=> CTP [endoplasmic reticulum membrane]

32. CDP transport, cytoplasm-ER membrane (r_3539)
   CDP [cytoplasm] <=> CDP [endoplasmic reticulum membrane]

33. CMP transport, cytoplasm-ER membrane (r_3540)
   CMP [cytoplasm] <=> CMP [endoplasmic reticulum membrane]

34. CDP-ethanolamine transport, cytoplasm-ER membrane (r_3541)
   CDP-ethanolamine [cytoplasm] <=> CDP-ethanolamine [endoplasmic reticulum membrane]

35. CDP-choline transport, cytoplasm-ER membrane (r_3542)
   CDP-choline [cytoplasm] <=> CDP-choline [endoplasmic reticulum membrane]

36. ATP transport, cytoplasm-ER membrane (r_3543)
   ATP [cytoplasm] <=> ATP [endoplasmic reticulum membrane]

37. AMP transport, cytoplasm-ER membrane (r_3544)
   AMP [cytoplasm] <=> AMP [endoplasmic reticulum membrane]

38. L-serine transport, cytoplasm-ER membrane (r_3545)
   L-serine [cytoplasm] <=> L-serine [endoplasmic reticulum membrane]
   Genes: GAP1

39. myo-inositol transport, cytoplasm-ER membrane (r_3546)
   myo-inositol [cytoplasm] <=> myo-inositol [endoplasmic reticulum membrane]

40. S-adenosyl-L-methionine transport, cytoplasm-ER membrane (r_3547)
   S-adenosyl-L-methionine [cytoplasm] <=> S-adenosyl-L-methionine [endoplasmic reticulum membrane]

41. S-adenosyl-L-homocysteine transport, cytoplasm-ER membrane (r_3548)
   S-adenosyl-L-homocysteine [cytoplasm] <=> S-adenosyl-L-homocysteine [endoplasmic reticulum membrane]

42. episterol transport, cytoplasm-ER membrane (r_3549)
   episterol [cytoplasm] <=> episterol [endoplasmic reticulum membrane]

43. fecosterol transport, cytoplasm-ER membrane (r_3550)
   fecosterol [cytoplasm] <=> fecosterol [endoplasmic reticulum membrane]

44. lanosterol transport, cytoplasm-ER membrane (r_3551)
   lanosterol [cytoplasm] <=> lanosterol [endoplasmic reticulum membrane]

45. ergosterol transport, cytoplasm-ER membrane (r_3552)
   ergosterol [cytoplasm] <=> ergosterol [endoplasmic reticulum membrane]

46. zymosterol transport, cytoplasm-ER membrane (r_3553)
   zymosterol [cytoplasm] <=> zymosterol [endoplasmic reticulum membrane]

47. diglyceride (1-16:0, 2-16:1) transport, cytoplasm-ER membrane (r_3554)
   diglyceride (1-16:0, 2-16:1) [cytoplasm] <=> diglyceride (1-16:0, 2-16:1) [endoplasmic reticulum membrane]

48. diglyceride (1-16:1, 2-16:1) transport, cytoplasm-ER membrane (r_3555)
   diglyceride (1-16:1, 2-16:1) [cytoplasm] <=> diglyceride (1-16:1, 2-16:1) [endoplasmic reticulum membrane]

49. diglyceride (1-18:0, 2-16:1) transport, cytoplasm-ER membrane (r_3556)
   diglyceride (1-18:0, 2-16:1) [cytoplasm] <=> diglyceride (1-18:0, 2-16:1) [endoplasmic reticulum membrane]

50. diglyceride (1-18:1, 2-16:1) transport, cytoplasm-ER membrane (r_3557)
   diglyceride (1-18:1, 2-16:1) [cytoplasm] <=> diglyceride (1-18:1, 2-16:1) [endoplasmic reticulum membrane]

51. diglyceride (1-16:0, 2-18:1) transport, cytoplasm-ER membrane (r_3558)
   diglyceride (1-16:0, 2-18:1) [cytoplasm] <=> diglyceride (1-16:0, 2-18:1) [endoplasmic reticulum membrane]

52. diglyceride (1-16:1, 2-18:1) transport, cytoplasm-ER membrane (r_3559)
   diglyceride (1-16:1, 2-18:1) [cytoplasm] <=> diglyceride (1-16:1, 2-18:1) [endoplasmic reticulum membrane]

53. diglyceride (1-18:0, 2-18:1) transport, cytoplasm-ER membrane (r_3560)
   diglyceride (1-18:0, 2-18:1) [cytoplasm] <=> diglyceride (1-18:0, 2-18:1) [endoplasmic reticulum membrane]

54. diglyceride (1-18:1, 2-18:1) transport, cytoplasm-ER membrane (r_3561)
   diglyceride (1-18:1, 2-18:1) [cytoplasm] <=> diglyceride (1-18:1, 2-18:1) [endoplasmic reticulum membrane]

55. 1-phosphatidyl-1D-myo-inositol (1-16:0, 2-16:1) transport, cytoplasm-ER membrane (r_3562)
   1-phosphatidyl-1D-myo-inositol (1-16:0, 2-16:1) [cytoplasm] <=> 1-phosphatidyl-1D-myo-inositol (1-16:0, 2-16:1) [endoplasmic reticulum membrane]

56. 1-phosphatidyl-1D-myo-inositol (1-16:1, 2-16:1) transport, cytoplasm-ER membrane (r_3563)
   1-phosphatidyl-1D-myo-inositol (1-16:1, 2-16:1) [cytoplasm] <=> 1-phosphatidyl-1D-myo-inositol (1-16:1, 2-16:1) [endoplasmic reticulum membrane]

57. 1-phosphatidyl-1D-myo-inositol (1-18:0, 2-16:1) transport, cytoplasm-ER membrane (r_3564)
   1-phosphatidyl-1D-myo-inositol (1-18:0, 2-16:1) [cytoplasm] <=> 1-phosphatidyl-1D-myo-inositol (1-18:0, 2-16:1) [endoplasmic reticulum membrane]

58. 1-phosphatidyl-1D-myo-inositol (1-18:1, 2-16:1) transport, cytoplasm-ER membrane (r_3565)
   1-phosphatidyl-1D-myo-inositol (1-18:1, 2-16:1) [cytoplasm] <=> 1-phosphatidyl-1D-myo-inositol (1-18:1, 2-16:1) [endoplasmic reticulum membrane]

59. 1-phosphatidyl-1D-myo-inositol (1-16:0, 2-18:1) transport, cytoplasm-ER membrane (r_3566)
   1-phosphatidyl-1D-myo-inositol (1-16:0, 2-18:1) [cytoplasm] <=> 1-phosphatidyl-1D-myo-inositol (1-16:0, 2-18:1) [endoplasmic reticulum membrane]

60. 1-phosphatidyl-1D-myo-inositol (1-16:1, 2-18:1) transport, cytoplasm-ER membrane (r_3567)
   1-phosphatidyl-1D-myo-inositol (1-16:1, 2-18:1) [cytoplasm] <=> 1-phosphatidyl-1D-myo-inositol (1-16:1, 2-18:1) [endoplasmic reticulum membrane]

61. 1-phosphatidyl-1D-myo-inositol (1-18:0, 2-18:1) transport, cytoplasm-ER membrane (r_3568)
   1-phosphatidyl-1D-myo-inositol (1-18:0, 2-18:1) [cytoplasm] <=> 1-phosphatidyl-1D-myo-inositol (1-18:0, 2-18:1) [endoplasmic reticulum membrane]

62. 1-phosphatidyl-1D-myo-inositol (1-18:1, 2-18:1) transport, cytoplasm-ER membrane (r_3569)
   1-phosphatidyl-1D-myo-inositol (1-18:1, 2-18:1) [cytoplasm] <=> 1-phosphatidyl-1D-myo-inositol (1-18:1, 2-18:1) [endoplasmic reticulum membrane]

63. sn-glycero-3-phosphocholine transport, ER membrane-cytoplasm (r_3570)
   sn-glycero-3-phosphocholine [endoplasmic reticulum membrane] <=> sn-glycero-3-phosphocholine [cytoplasm]

64. ergosterol ester transport, ER membrane-cytoplasm (r_3973)
   ergosterol ester backbone [endoplasmic reticulum membrane] <=> ergosterol ester backbone [cytoplasm]
   Note: pseudo-reaction part of the SLIMEr formalism (PR #112); units in mg/gDWh

65. phosphatidyl-L-serine transport, ER membrane-cytoplasm (r_3987)
   phosphatidyl-L-serine backbone [endoplasmic reticulum membrane] <=> phosphatidyl-L-serine backbone [cytoplasm]
   Note: pseudo-reaction part of the SLIMEr formalism (PR #112); units in mg/gDWh

66. phosphatidylcholine transport, ER membrane-cytoplasm (r_3996)
   phosphatidylcholine backbone [endoplasmic reticulum membrane] <=> phosphatidylcholine backbone [cytoplasm]
   Note: pseudo-reaction part of the SLIMEr formalism (PR #112); units in mg/gDWh

67. phosphatidylethanolamine transport, ER membrane-cytoplasm (r_4005)
   phosphatidylethanolamine backbone [endoplasmic reticulum membrane] <=> phosphatidylethanolamine backbone [cytoplasm]
   Note: pseudo-reaction part of the SLIMEr formalism (PR #112); units in mg/gDWh

68. triglyceride transport, ER membrane-cytoplasm (r_4038)
   triglyceride backbone [endoplasmic reticulum membrane] <=> triglyceride backbone [cytoplasm]
   Note: pseudo-reaction part of the SLIMEr formalism (PR #112); units in mg/gDWh

69. phosphatidate transport (r_4057)
   phosphatidate backbone [endoplasmic reticulum membrane] => phosphatidate backbone [cytoplasm]
   Note: pseudo-reaction part of the SLIMEr formalism (PR #112); units in mg/gDWh

70. diglyceride transport (r_4058)
   diglyceride backbone [endoplasmic reticulum membrane] => diglyceride backbone [cytoplasm]
   Note: pseudo-reaction part of the SLIMEr formalism (PR #112); units in mg/gDWh

71. sn-2-acyl-1-lysophosphatidylinositol transport (r_4059)
   sn-2-acyl-1-lysophosphatidylinositol backbone [endoplasmic reticulum membrane] => sn-2-acyl-1-lysophosphatidylinositol backbone [cytoplasm]
   Note: pseudo-reaction part of the SLIMEr formalism (PR #112); units in mg/gDWh

72. ATP transport (r_4624), EC 2.7.4.6
   ATP [cytoplasm] + ADP [endoplasmic reticulum membrane] <=> ADP [cytoplasm] + ATP [endoplasmic reticulum membrane]
   Note: added after Gapfilling (PR #185); rhea:34999; unknown transporter

Genes: AQY2, AQY1, GAP1